One subsystem of blankName (saracardoso/Metabolic_Models), a genome-scale metabolic model of Homo sapiens: 27 reactions and 12 genes.

1. MAR04160, EC 3.5.4.16
   GTP + H2O => 6-[(1S,2R)-1,2-dihydroxy-3-triphosphooxypropyl]-7,8-dihydropterin + formate + H+  (cytosol)
   Genes: GCH1
   Evidence: PMID 10727395

2. MAR04163, EC 4.2.3.12
   6-[(1S,2R)-1,2-dihydroxy-3-triphosphooxypropyl]-7,8-dihydropterin => 6-pyruvoyltetrahydropterin + triphosphate  (cytosol)
   Genes: PTS
   Evidence: PMID 7493990 Closed in the default model.

3. MAR04165, EC 1.1.1.153
   6-pyruvoyltetrahydropterin + 2 H+ + 2 NADPH => 2 NADP+ + tetrahydrobiopterin  (cytosol)
   Genes: SPR Closed in the default model.

4. MAR04523, EC 1.5.1.34
   dihydrobiopterin + H+ + NADPH <=> NADP+ + tetrahydrobiopterin  (cytosol)
   Genes: QDPR
   Evidence: PMID 7317032

5. L-Tryptophan, Tetrahydrobiopterin:Oxygen Oxidoreductase (5-Hydroxylating), EC 1.14.16.4
   O2 + tetrahydrobiopterin + tryptophan => 5-hydroxy-L-tryptophan + dihydrobiopterin + H2O  (cytosol)
   Genes: TPH1 or TPH2

6. MAR08740
   5-methyl-THF + dihydrobiopterin => 5,10-methylene-THF + H+ + tetrahydrobiopterin  (cytosol) Closed in the default model.

7. MAR04166, EC 1.1.1.153, 1.1.1.220
   6-pyruvoyltetrahydropterin + H+ + NADPH => 6-lactoyl-5,6,7,8-tetrahydropterin + NADP+  (cytosol)
   Genes: SPR
   Evidence: PMID 1883349, 2511841 Closed in the default model.

8. MAR04167, EC 1.1.1.153
   6-lactoyl-5,6,7,8-tetrahydropterin + H+ + NADPH => NADP+ + tetrahydrobiopterin  (cytosol)
   Genes: SPR
   Evidence: PMID 1883349 Closed in the default model.

9. MAR04816, EC 3.1.3.1
   6-[(1S,2R)-1,2-dihydroxy-3-triphosphooxypropyl]-7,8-dihydropterin + 3 H2O => dihydroneopterin + 2 H+ + 3 Pi  (cytosol)
   Genes: ALPL or ALPP or ALPG or ALPI
   Evidence: PMID 1730777

10. MAR04817, EC 3.5.4.16
   2,5-diamino-6-(5-triphosphoryl-3,4-trihydroxy-2-oxopentyl)-amino-4-oxopyrimidine <=> 6-[(1S,2R)-1,2-dihydroxy-3-triphosphooxypropyl]-7,8-dihydropterin + H2O  (cytosol)
   Genes: GCH1
   Evidence: PMID 10727395

11. MAR04833, EC 3.5.4.16
   2,5-diaminopyrimidine nucleoside triphosphate + formate + H+ <=> formamidopyrimidine nucleoside triphosphate + H2O  (cytosol)
   Genes: GCH1
   Evidence: PMID 10727395

12. MAR04162, EC 3.5.4.16
   GTP + H2O => 6-[(1S,2R)-1,2-dihydroxy-3-triphosphooxypropyl]-7,8-dihydropterin + formate + H+  (nucleus)
   Genes: GCH1
   Evidence: PMID 10727395

13. MAR04818, EC 3.5.4.16
   2,5-diamino-6-(5-triphosphoryl-3,4-trihydroxy-2-oxopentyl)-amino-4-oxopyrimidine <=> 6-[(1S,2R)-1,2-dihydroxy-3-triphosphooxypropyl]-7,8-dihydropterin + H2O  (nucleus)
   Genes: GCH1
   Evidence: PMID 10727395

14. MAR08738, EC 4.2.3.12
   6-[(1S,2R)-1,2-dihydroxy-3-triphosphooxypropyl]-7,8-dihydropterin => 6-pyruvoyltetrahydropterin + triphosphate  (nucleus)
   Genes: PTS

15. MAR08739, EC 1.1.1.153
   6-pyruvoyltetrahydropterin + 2 H+ + 2 NADPH => 2 NADP+ + tetrahydrobiopterin  (nucleus)
   Genes: SPR

16. MAR04834, EC 3.5.4.16
   2,5-diaminopyrimidine nucleoside triphosphate + formate + H+ <=> formamidopyrimidine nucleoside triphosphate + H2O  (nucleus)
   Genes: GCH1
   Evidence: PMID 10727395

17. MAR04169, EC 3.5.4.16
   GTP + H2O => formamidopyrimidine nucleoside triphosphate  (cytosol)
   Genes: GCH1
   Evidence: PMID 10727395

18. MAR04170, EC 3.5.4.16
   GTP + H2O => formamidopyrimidine nucleoside triphosphate  (nucleus)
   Genes: GCH1
   Evidence: PMID 10727395

19. MAR04539, EC 4.2.1.96
   4alpha-hydroxytetrahydrobiopterin <=> H2O + O2-4a-cyclic-tetrahydrobiopterin  (cytosol)
   Genes: PCBD2 or PCBD1
   Evidence: PMID 10727395, 8921004, 10727395, 10727395, 10727395

20. MAR04541, EC 4.2.1.96
   O2-4a-cyclic-tetrahydrobiopterin <=> quinonoid dihydrobiopterin  (cytosol)
   Genes: PCBD2 or PCBD1

21. MAR04543, EC 4.2.1.96
   4alpha-hydroxytetrahydrobiopterin <=> H2O + quinonoid dihydrobiopterin  (cytosol)
   Genes: PCBD2 or PCBD1
   Evidence: PMID 1988938, 1355046, 10727395

22. MAR04540, EC 4.2.1.96
   4alpha-hydroxytetrahydrobiopterin <=> H2O + O2-4a-cyclic-tetrahydrobiopterin  (nucleus)
   Genes: PCBD2 or PCBD1
   Evidence: PMID 10727395, 8921004, 10727395, 10727395, 10727395

23. MAR04542, EC 4.2.1.96
   O2-4a-cyclic-tetrahydrobiopterin <=> quinonoid dihydrobiopterin  (nucleus)
   Genes: PCBD2 or PCBD1
   Evidence: PMID 8921004

24. MAR04544, EC 4.2.1.96
   4alpha-hydroxytetrahydrobiopterin <=> H2O + quinonoid dihydrobiopterin  (nucleus)
   Genes: PCBD2 or PCBD1
   Evidence: PMID 1988938, 1355046, 10727395

25. MAR04835, EC 3.5.4.16
   2,5-diamino-6-(5-triphosphoryl-3,4-trihydroxy-2-oxopentyl)-amino-4-oxopyrimidine <=> 2,5-diaminopyrimidine nucleoside triphosphate  (cytosol)
   Genes: GCH1
   Evidence: PMID 10727395

26. MAR04836, EC 3.5.4.16
   2,5-diamino-6-(5-triphosphoryl-3,4-trihydroxy-2-oxopentyl)-amino-4-oxopyrimidine <=> 2,5-diaminopyrimidine nucleoside triphosphate  (nucleus)
   Genes: GCH1
   Evidence: PMID 10727395

27. MAR08538, EC 4.2.1.96
   4alpha-hydroxytetrahydrobiopterin => dihydrobiopterin + H2O  (cytosol)
   Genes: PCBD2 or PCBD1

Subsystem: Biopterin metabolism